Generated by homology with MetaCyc database (JunGeng/Microbiota-D3): D-galactose degradation I (Leloir pathway)
Organism: Turicibacter sanguinis
4 reactions and 5 genes.

1. mutarotase;galactose-1-epimerase;Aldose 1-epimerase;aldose-1-epimerase (ALDOSE1EPIM-RXN), EC 5.1.3.3
   beta-D-galactopyranose <=> alpha-D-galactopyranose  (system)
   Genes: WP_055276955.1
   Rhea 28678

2. galactokinase (GALACTOKIN-RXN), EC 2.7.1.6
   alpha-D-galactopyranose + ATP <=> ADP + alpha-D-galactose 1-phosphate + H+  (system)
   Genes: WP_055276959.1
   Rhea 13556; KEGG R01092

3. UDP-glucose 4-epimerase;UDP-galactose 4-epimerase;UDP-D-glucose/UDP-D-galactose 4-epimerase;UDP-glucose-4-epimerase (UDPGLUCEPIM-RXN), EC 5.1.3.2
   UDP-alpha-D-glucose <=> UDP-alpha-D-galactose  (system)
   Genes: WP_055242642.1 or WP_055276963.1
   Rhea 22171; KEGG R00291

4. phosphoglucomutase;alpha-phosphoglucomutase (PHOSPHOGLUCMUT-RXN), EC 5.4.2.2
   alpha-D-glucopyranose 1-phosphate <=> D-glucose-6-phosphate  (system)
   Genes: WP_055277560.1
   Rhea 23539; KEGG R00959

Genes: WP_055276959.1, WP_055276955.1, WP_055242642.1, WP_055276963.1, WP_055277560.1